A KEGG organism pathway
Organism: Actinoplanes sp. NBRC 14428 (Prokaryotes > Bacteria > Actinomycetota > Actinoplanes)
Derived from the reference map by orthology, which does not show that the pathway is active here.

## Reaction sequence 1
1. D-Galactose <=> alpha-D-Galactose (R10619, EC 5.1.3.3). Catalysed by aldose 1-epimerase: galM (Asp14428_42290).
2. alpha-D-Galactose => alpha-D-Galactose 1-phosphate. ATP + alpha-D-Galactose <=> ADP + alpha-D-Galactose 1-phosphate (R01092, EC 2.7.1.6). Catalysed by galactokinase: galK (Asp14428_54550).
3. alpha-D-Galactose 1-phosphate + UDP-glucose <=> UDP-alpha-D-galactose + D-Glucose 1-phosphate. UDP-glucose + alpha-D-Galactose 1-phosphate <=> D-Glucose 1-phosphate + UDP-alpha-D-galactose (R00955, EC 2.7.7.12). Catalysed by UDPglucose--hexose-1-phosphate uridylyltransferase: galT (Asp14428_37210).
4. UDP-alpha-D-galactose <=> UDP-glucose. UDP-glucose <=> UDP-alpha-D-galactose (R00291, EC 5.1.3.2). Catalysed by UDP-glucose 4-epimerase: Asp14428_12090, Asp14428_66750, Asp14428_53330, Asp14428_54560, Asp14428_57000.

## Further reactions
* D-Tagatose 6-phosphate <=> D-Tagatose 1,6-bisphosphate. D-Tagatose 6-phosphate + ATP <=> D-Tagatose 1,6-bisphosphate + ADP (R03236, EC 2.7.1.11). Catalysed by ATP-dependent phosphofructokinase / diphosphate-dependent phosphofructokinase: pfk (Asp14428_25950).
* Lactose => alpha-D-Glucose + D-Galactose. Lactose + H2O <=> alpha-D-Glucose + D-Galactose (R01678, EC 3.2.1.23). Catalysed by beta-galactosidase: Asp14428_00190.
* alpha-D-Glucose <=> alpha-D-Glucose 6-phosphate. ATP + alpha-D-Glucose <=> ADP + alpha-D-Glucose 6-phosphate (R01786, EC 2.7.1.2). Catalysed by glucokinase: Asp14428_80440, Asp14428_26080, Asp14428_51960.
* Galactan => D-Galactose. Galactan + H2O <=> D-Galactose + Galactan (R01105, EC 3.2.1.23). Catalysed by beta-galactosidase: Asp14428_00190; beta-galactosidase: Asp14428_03490.
* alpha-D-Galactosyl-(1->3)-1D-myo-inositol <=> D-Galactose + myo-Inositol. alpha-D-Galactosyl-(1->3)-1D-myo-inositol + H2O <=> myo-Inositol + D-Galactose (R01194, EC 3.2.1.22). Catalysed by alpha-galactosidase: Asp14428_09220; alpha-galactosidase: galA (Asp14428_14700).
* Raffinose => Sucrose. Raffinose + H2O <=> D-Galactose + Sucrose (R01103, EC 3.2.1.22). Catalysed by alpha-galactosidase: Asp14428_09220; alpha-galactosidase: galA.
* Sucrose => D-Glucose + D-Fructose. Sucrose + H2O <=> D-Fructose + D-Glucose (R00801, EC 3.2.1.10, 3.2.1.20). Catalysed by oligo-1,6-glucosidase: agl (Asp14428_67570); alpha-glucosidase: Asp14428_70100, Asp14428_32000, malZ (Asp14428_44110), Asp14428_67360.
* Melibiose => D-Galactose + D-Glucose. Melibiose + H2O <=> D-Galactose + D-Glucose (R01101, EC 3.2.1.22). Catalysed by alpha-galactosidase: Asp14428_09220; alpha-galactosidase: galA.
* Stachyose => D-Galactose + Raffinose. Stachyose + H2O <=> Raffinose + D-Galactose (R03634, EC 3.2.1.22). Catalysed by alpha-galactosidase: Asp14428_09220; alpha-galactosidase: galA.
* D-Gal alpha 1->6D-Gal alpha 1->6D-Glucose => Melibiose + D-Galactose. D-Gal alpha 1->6D-Gal alpha 1->6D-Glucose + H2O <=> D-Galactose + Melibiose (R05549, EC 3.2.1.22). Catalysed by alpha-galactosidase: Asp14428_09220; alpha-galactosidase: galA.
* D-Glucose 1-phosphate <=> UDP-glucose. UTP + D-Glucose 1-phosphate <=> Diphosphate + UDP-glucose (R00289, EC 2.7.7.9). Catalysed by UTP--glucose-1-phosphate uridylyltransferase: Asp14428_54010.
* D-Glucose 1-phosphate <=> alpha-D-Glucose 6-phosphate (R00959, EC 5.4.2.2). Catalysed by phosphoglucomutase: Asp14428_04290.
* 3-beta-D-Galactosyl-sn-glycerol <=> Glycerol + D-Galactose. 3-beta-D-Galactosyl-sn-glycerol + H2O <=> D-Galactose + Glycerol (R01104, EC 3.2.1.22). Catalysed by alpha-galactosidase: Asp14428_09220; alpha-galactosidase: galA.
* Epimelibiose <=> D-Mannose + D-Galactose. Epimelibiose + H2O <=> D-Mannose + D-Galactose (R01329, EC 3.2.1.22). Catalysed by alpha-galactosidase: Asp14428_09220; alpha-galactosidase: galA.
* Melibiitol <=> D-Sorbitol + D-Galactose. Melibiitol + H2O <=> D-Sorbitol + D-Galactose (R02926, EC 3.2.1.22). Catalysed by alpha-galactosidase: Asp14428_09220; alpha-galactosidase: galA.

Name of this pathway: Galactose metabolism - Actinoplanes sp. NBRC 14428
KEGG pathway actr00052
Class: Metabolism > Carbohydrate metabolism

## Modules complete in this genome
* Galactose degradation, Leloir pathway, galactose => alpha-D-glucose-1P (M00632)
* UDP-Gal biosynthesis, Gal => UDP-Gal (M00554)
